One subsystem of AGORA2 Acinetobacter sp ATCC 27244, a genome-scale metabolic model of Acinetobacter sp ATCC 27244, version 2.01: 8 reactions and 18 genes.

1. Carbamoyl-Phosphate Synthase (Glutamine-Hydrolysing), EC 6.3.5.5
   2 ATP + L-glutamine + H2O + Bicarbonate → 2 ADP + Carbamoyl phosphate + L-glutamate + 2 H+ + phosphate  (cytosol)
   Genes: HMPREF0023_RS06750 and HMPREF0023_RS06745

2. CTP Synthase (Glutamine), EC 6.3.4.2
   ATP + L-glutamine + H2O + UTP → ADP + CTP + L-glutamate + 2 H+ + phosphate  (cytosol)
   Genes: HMPREF0023_RS15255

3. dihydoorotic acid dehydrogenase (quinone8), EC 1.3.5.2
   (S)-dihydroorotate + Ubiquinone-8 → Orotate + Ubiquinol-8  (cytosol)
   Genes: HMPREF0023_RS04480

4. Orotidine-5-phosphate pyrophosphate phosphoribosyltransferase, EC 2.4.2.10
   Orotate + 5-Phospho-alpha-D-ribose 1-diphosphate → Orotidine 5-phosphate + Diphosphate  (cytosol)
   Genes: HMPREF0023_RS11035

5. Orotidine-5-Phosphate Decarboxylase, EC 4.1.1.23
   H+ + Orotidine 5-phosphate → CO2 + UMP  (cytosol)
   Genes: HMPREF0023_RS04020

6. dihydroorotic acid (menaquinone-8), EC 1.3.5.2
   (S)-dihydroorotate + Menaquinone 8 → Menaquinol 8 + Orotate  (cytosol)
   Genes: HMPREF0023_RS04480

7. Dihydroorotase, EC 3.5.2.3
   (S)-dihydroorotate + H2O ⇌ N-Carbamoyl-L-aspartate + H+  (cytosol)
   Genes: HMPREF0023_RS01145 or HMPREF0023_RS04855 or HMPREF0023_RS05315

8. yUMP synthetase, EC 4.2.1.70
   alpha-D-Ribose 5-phosphate + uracil ⇌ H2O + Pseudouridine 5-phosphate  (cytosol)
   Genes: ((HMPREF0023_RS13175 or HMPREF0023_RS00705) and HMPREF0023_RS03005) or (HMPREF0023_RS13070 and HMPREF0023_RS01665 and (HMPREF0023_RS14645 or HMPREF0023_RS00770) and HMPREF0023_RS15015 and unknown gene and HMPREF0023_RS08325)

Subsystem: Pyrimidine synthesis